Pyruvate metabolism in Mus musculus
Subsystem of mouse brain-specific GEM (BaloniLab/iMiceBrain), a genome-scale metabolic model of Mus musculus. It holds 31 reactions and 35 genes.

- NAD+ + (S)-Lactate <-> H+ + NADH + Pyruvate in the mitochondrion. L-lactate dehydrogenase, mitochondria (EC 1.1.1.27), encoded by Ldha or Ldhb or Ldhd. Rhea 23444; 23445; 23446; 23447; KEGG R00703; MetaNetX MNXR101040.
- Pyruvate + ATP + Bicarbonate -> H+ + Orthophosphate + ADP + Oxaloacetate in the mitochondrion. Pyruvate carboxylase (EC 6.4.1.1), encoded by Pcx. Rhea 20844; 20845; 20846; 20847; KEGG R00344; MetaNetX MNXR102391.
- H2O + (R)-S-Lactoylglutathionate -> H+ + (R)-Lactate + Reduced Glutathione in the mitochondrion. Hydroxyacylglutathione hydrolase  mitochondrial (EC 3.1.2.6), encoded by Hagh. Rhea 25245; 25246; 25247; 25248; KEGG R01736; MetaNetX MNXR100353.
- NADP+ + (S)-Malate -> NADPH + Pyruvate + CO2 in the mitochondrion. Malic enzyme  NADP   mitochondrial (EC 1.1.1.40), encoded by Me2 or Me3. Rhea 18253; 18254; 18255; 18256; KEGG R00216; MetaNetX MNXR101443.
- H2O + Acetyl Coenzyme A -> H+ + CoA + Acetate in the mitochondrion. Acetyl CoA hydrolase  mitochondrial  irreversible (EC 3.1.2.1), encoded by Acot12. Rhea 20289; 20290; 20291; 20292; KEGG R00227; MetaNetX MNXR95363.
- NAD+ + (S)-Malate -> NADH + Pyruvate + CO2 in the mitochondrion. Malic enzyme  NAD   mitochondrial (EC 1.1.1.38, 1.1.1.39), encoded by Me2. Rhea 12653; 12654; 12655; 12656; KEGG R00214; MetaNetX MNXR101446.
- H+ + Oxygen + NADPH + Acetone -> H2O + NADP+ + Hydroxyacetone in the cytoplasm. Acetone monooxygenase, encoded by Cyp2e1. MetaNetX MNXR95423.
- H+ + NADPH + Hydroxyacetone -> NADP+ + (S)-Propane-1,2-Diol in the cytoplasm. Aldose reductase (acetol), encoded by Akr1a1 or Akr7a5 or Akr1b1. MetaNetX MNXR95789.
- NAD+ + (S)-Propane-1,2-Diol -> H+ + NADH + (S)-Lactaldehyde in the cytoplasm. Lacaldehyde reductase (S-propane-1,2-diol forming) (EC 1.1.1.77), encoded by Adh6b or Adh1 or Adh5 or Ptgr3 or Adhfe1 or Adh4 or Adh7. Rhea 15933; 15934; 15935; 15936; KEGG R02258; MetaNetX MNXR95714.
- NAD+ + (S)-Lactaldehyde -> H+ + NADH + Methylglyoxal in the cytoplasm. Alcohol dehydrogenase (L-lactaldehyde) (EC 1.1.1.21, 1.1.1.6, 1.1.1.78), encoded by Adh1 or Adhfe1 or Adh4 or Adh6b or Ptgr3 or Adh5 or Adh7. KEGG R02531; R10715; MetaNetX MNXR95715.
- H+ + NADPH + Methylglyoxal -> NADP+ + Hydroxyacetone in the cytoplasm. Aldose reductase (methylglyoxal) (EC 1.1.1.-), encoded by Akr1a1 or Akr7a5 or Akr1b1. Rhea 27986; 27987; 27988; 27989; KEGG R02528; MetaNetX MNXR95788.
- H+ + Oxygen + NADPH + Hydroxyacetone -> 2 H2O + NADP+ + Methylglyoxal in the cytoplasm. Acetol monooxygenase, encoded by Cyp2e1. MetaNetX MNXR95422.
- H+ + NADPH + Methylglyoxal -> NADP+ + (R)-Lactaldehyde in the cytoplasm. D-Lactaldehyde:NADP+ 1-oxidoreductase, encoded by Grhpr. MetaNetX MNXR101007.
- H2O + NAD+ + (R)-Lactaldehyde -> 2 H+ + NADH + (R)-Lactate in the cytoplasm. Lactaldehyde dehydrogenase (EC 1.2.1.23, 1.2.1.3), encoded by Aldh3a1 or Aldh9a1 or Aldh1a2 or Aldh3a2 or Aldh3b3 or Aldh3b2 or Aldh3b1 or Aldh1a1 or Aldh7a1 or Aldh1a3. KEGG R01735; MetaNetX MNXR101019.
- NAD+ + (R)-Lactate <-> H+ + NADH + Pyruvate in the cytoplasm. D-lactate dehydrogenase (EC 1.1.1.28), encoded by Ldhd. Rhea 16369; 16370; 16371; 16372; KEGG R00704; MetaNetX MNXR101037.
- (R)-Lactate [cytoplasm] + 2 Ferricytochrome C [mitochondrion] -> 2 H+ [cytoplasm] + Pyruvate [cytoplasm] + 2 Ferrocytochrome C [mitochondrion]. (R)-Lactate:Ferricytochrome-C 2-Oxidoreductase, encoded by Ldhd or Cyb5d1.
- H+ + NADPH + (R)-Lactaldehyde -> NADP+ + (R)-Propane-1,2-Diol in the cytoplasm. Propane-1,2-diol:NADP+ 1-oxidoreductase (EC 1.1.1), encoded by Akr7a5 or Akr1b1 or Akr1a1. MetaNetX MNXR103108.
- NAD+ + (R)-Propane-1,2-Diol -> H+ + NADH + (R)-Lactaldehyde in the cytoplasm. Alcohol dehydrogenase (D-1,2-propanediol) (EC 1.1.1.77), encoded by Adh4 or Ptgr3 or Adh1 or Adh5 or Adh7 or Adh6b or Adhfe1. Rhea 23872; 23873; 23874; 23875; KEGG R03080; MetaNetX MNXR95713.
- NAD+ + Reduced Glutathione + (R)-Lactaldehyde <-> H+ + NADH + (R)-S-Lactoylglutathionate in the cytoplasm. D-Lactaldehyde NAD+ oxidoreductase (glutathione-formylating), encoded by Adh5. KEGG R03082; MetaNetX MNXR101009.
- H2O + (R)-S-Lactoylglutathionate -> H+ + Reduced Glutathione + (R)-Lactate in the cytoplasm. Hydroxyacylglutathione hydrolase (EC 3.1.2.6), encoded by Hagh or Haghl. Rhea 25245; 25246; 25247; 25248; KEGG R01736; MetaNetX MNXR100353.
- Reduced Glutathione + Methylglyoxal -> (R)-S-Lactoylglutathionate in the cytoplasm. Lactoylglutathione lyase (EC 4.4.1.5), encoded by Glo1. Rhea 19069; 19070; 19071; 19072; KEGG R02530; MetaNetX MNXR100355.
- NAD+ + (R)-Lactaldehyde -> H+ + NADH + Methylglyoxal in the cytoplasm. Alcohol dehydrogenase (D-lactaldehyde), encoded by Adh1 or Adhfe1 or Adh4 or Adh6b or Ptgr3 or Adh5 or Adh7.
- H2O + NADP+ + Methylglyoxal -> 2 H+ + NADPH + Pyruvate in the cytoplasm. Aldose reductase (EC 1.2.1.19, 1.2.1.23, 1.2.1.49), no gene assigned. KEGG R00205; MetaNetX MNXR95787.
- H2O + NAD+ + (S)-Lactaldehyde -> 2 H+ + NADH + (S)-Lactate in the cytoplasm. Lactaldehyde dehydrogenase (EC 1.2.1.22), encoded by Aldh3a1 or Aldh9a1 or Aldh1a2 or Aldh3a2 or Aldh3b3 or Aldh3b2 or Aldh3b1 or Aldh1a1 or Aldh7a1 or Aldh1a3. Rhea 14277; 14278; 14279; 14280; KEGG R01446; MetaNetX MNXR101018.
- (S)-Lactate [cytoplasm] + 2 Ferricytochrome C [mitochondrion] -> 2 H+ [cytoplasm] + Pyruvate [cytoplasm] + 2 Ferrocytochrome C [mitochondrion]. L-Lactate dehydrogenase, cytosolic/mitochondrial, encoded by Cyb5d1. MetaNetX MNXR138562.
- H+ + NADPH + (S)-Lactaldehyde -> NADP+ + (R)-Propane-1,2-Diol in the cytoplasm. Propane-1, 2-Diol:NAD+ 1-Oxidoreductase, encoded by Akr1b1 or Akr1b8.
- Glyceraldehyde 3-Phosphate -> Orthophosphate + Methylglyoxal in the cytoplasm. Methyglyoxylate synthase 2 (from g3p), no gene assigned. MetaNetX MNXR101552.
- Deoxyuridine-5'-Monophosphate [mitochondrion] -> Deoxyuridine-5'-Monophosphate [cytoplasm]. Transport reaction, no gene assigned. MetaNetX MNXR97813.
- Dihydroxyacetone Phosphate -> Orthophosphate + Methylglyoxal in the cytoplasm. Methylglyoxal synthase (EC 4.2.3.3), no gene assigned. Rhea 17937; 17938; 17939; 17940; KEGG R01016; MetaNetX MNXR101551.
- H2O + Acetyl Coenzyme A -> H+ + CoA + Acetate in the cytoplasm. Acetyl-CoA hydrolase (EC 3.1.2.1), encoded by Acot12. Rhea 20289; 20290; 20291; 20292; KEGG R00227; MetaNetX MNXR95363.
- NADP+ + (S)-Malate -> CO2 + NADPH + Pyruvate in the cytoplasm. Malic enzyme (NADP) (EC 1.1.1.40), encoded by Me1. Rhea 18253; 18254; 18255; 18256; KEGG R00216; MetaNetX MNXR101443.